Automatically generated model for Zebrafish-Muscle-het - Zebrafish-Muscle-het (SimonLammmm/ad-pd-retinoid): Glyoxylate and dicarboxylate metabolism
Organism: an organism or community that the file does not name
3 reactions.
The model file names no subsystems; reactions are grouped by the subsystem or pathway that their identifiers have in BiGG, VMH, KEGG or MetaCyc, so a group may be only a fragment of its pathway.

- NAD+ + Glycine + 5,6,7,8-Tetrahydrofolate <-> NADH + CO2 + Ammonia + H+ + 5,10-Methylenetetrahydrofolate in the mitochondrial matrix. glycine synthase; [mitochondria] (EC 1.4.4.2, 1.8.1.4, 2.1.2.10), no gene assigned.
- NADPH + Glyoxylate + H+ -> NADP+ + Glycolate in the peroxisomal matrix. glycolate:NADP+ oxidoreductase [peroxisome], no gene assigned.
- O2 + Glycolate -> Hydrogen peroxide + Glyoxylate in the peroxisomal matrix. Glycolate:oxygen 2-oxidoreductase [peroxisome] (EC 1.1.3.15), no gene assigned.